SRR9275060.asm1 (Gibbons-Lab/2021_microbiome_course_data): Glycolysis / Gluconeogenesis
Organism: an organism or community that the file does not name
29 reactions and 43 genes.
The model file names no subsystems; reactions are grouped by the subsystem or pathway that their identifiers have in BiGG, VMH, KEGG or MetaCyc, so a group may be only a fragment of its pathway.

- Ethanol + NADP+ ⇌ Acetaldehyde + H+ + NADPH in the cytosol. Alcohol dehydrogenase (ethanol, NADP) (EC 1.1.1.1, 1.1.1.184, 1.1.1.2, 1.1.1.21, 1.1.1.71), encoded by k141_119_19 or k141_11_67.
- D-Glycerate 2-phosphate ⇌ H2O + Phosphoenolpyruvate in the cytosol. Enolase (EC 4.2.1.11), encoded by k141_186_91.
- ADP + H+ + Phosphoenolpyruvate → ATP + Pyruvate in the cytosol. Pyruvate kinase (EC 2.7.1.40), encoded by k141_99_163 or k141_99_21.
- L-Lactate + NAD+ ⇌ H+ + NADH + Pyruvate in the cytosol. L-lactate dehydrogenase (EC 1.1.1.27), encoded by k141_160_30.
- CoA + NAD+ + Pyruvate → Acetyl-CoA + CO2 + NADH in the cytosol. Pyruvate dehydrogenase (EC 1.2.1.51, 1.2.4.1, 1.8.1.4, 2.3.1.12), encoded by k141_99_225.
- CoA + 2 Oxidized ferredoxin + Pyruvate → Acetyl-CoA + CO2 + 2 Reduced ferredoxin + H+ in the cytosol. Pyruvate-ferredoxin oxidoreductase (EC 1.2.7.1, 1.2.7.11), encoded by k141_65_54 or (k141_157_111 and k141_157_112 and k141_157_114 and k141_65_54).
- D-Glucose 1-phosphate + H2O → D-Glucose + Phosphate in the cytosol. Glucose-1-phosphatase (EC 3.1.3.10), encoded by k141_24_20.
- D-Glucose (glc__bD_c) ⇌ D-Glucose (glc__D_c) in the cytosol. Aldose 1-epimerase (glucose), encoded by k141_157_129.
- Alpha D-glucose ⇌ D-Glucose in the cytosol. GalMr_2, encoded by k141_65_39.
- ATP + D-Glucose → ADP + D-Glucose 6-phosphate + H+ in the cytosol. Hexokinase (D-glucose:ATP) (EC 2.7.1.1, 2.7.1.2), encoded by k141_21_6 or k141_66_21.
- D-Glucose 6-phosphate ⇌ D-Fructose 6-phosphate in the cytosol. Glucose-6-phosphate isomerase (EC 5.3.1.9), encoded by k141_21_13.
- D-Fructose 6-phosphate ⇌ Dihydroxyacetone + Glyceraldehyde 3-phosphate in the cytosol. Fructose 6-phosphate aldolase (EC 4.1.2), encoded by k141_24_106.
- D-Fructose 1,6-bisphosphate ⇌ Dihydroxyacetone phosphate + Glyceraldehyde 3-phosphate in the cytosol. Fructose-bisphosphate aldolase (EC 4.1.2.13), encoded by k141_105_55 or k141_111_110.
- Dihydroxyacetone phosphate ⇌ Glyceraldehyde 3-phosphate in the cytosol. Triose-phosphate isomerase (EC 5.3.1.1), encoded by k141_50_9 or k141_5_8.
- Glyceraldehyde 3-phosphate + NAD+ + Phosphate ⇌ 3-Phospho-D-glyceroyl phosphate + H+ + NADH in the cytosol. Glyceraldehyde-3-phosphate dehydrogenase (EC 1.2.1.12, 1.2.1.59), encoded by k141_180_50.
- 3-Phospho-D-glycerate + ATP ⇌ 3-Phospho-D-glyceroyl phosphate + ADP in the cytosol. Phosphoglycerate kinase (EC 2.7.2.3), encoded by k141_5_8.
- Glyceraldehyde 3-phosphate + H2O + NADP+ → 3-Phospho-D-glycerate + 2 H+ + NADPH in the cytosol. GD3P2, encoded by k141_180_31.
- D-Glycerate 2-phosphate ⇌ 3-Phospho-D-glycerate in the cytosol. Phosphoglycerate mutase (EC 5.4.2.1, 5.4.2.11, 5.4.2.12), encoded by k141_0_38 or k141_111_108 or k141_111_134 or k141_96_28.
- Beta D glucose 6 phosphate ⇌ D-Fructose 6-phosphate in the cytosol. Glucose 6 phosphate isomerase (EC 5.3.1.9), encoded by k141_21_13.
- ATP + D-Fructose 6-phosphate → ADP + D-Fructose 1,6-bisphosphate + H+ in the cytosol. Phosphofructokinase (EC 2.7.1.11), encoded by k141_111_71 or k141_157_98 or k141_99_153.
- D-Fructose 1,6-bisphosphate + H2O → D-Fructose 6-phosphate + Phosphate in the cytosol. Fructose-bisphosphatase (EC 3.1.3.11), encoded by k141_168_55 or k141_176_26 or k141_24_20 or k141_24_95.
- Alpha-D-glucose 6 phosphate ⇌ D-Fructose 6-phosphate in the cytosol. Glucose-6-phosphateisomerase,glycosome, encoded by k141_21_13.
- Dihydrolipolprotein H2S2X + NAD+ → H+ + Lipoylprotein S2X + NADH in the cytosol. Glycine-cleavage complex (EC 1.8.1.4), encoded by k141_99_225 or (k141_39_67 and k141_95_14 and k141_99_225).
- ATP + D-Glucose 1-phosphate + H+ → ADPglucose + Diphosphate in the cytosol. Glucose-1-phosphate adenylyltransferase (EC 2.7.7.27), encoded by k141_188_67 or k141_21_83.
- ATP + Alpha D-glucose → ADP + Alpha-D-glucose 6 phosphate + H+ in the cytosol. Glucokinase/hexokinase (glc-A), encoded by k141_21_6.
- D-Glucose 1-phosphate ⇌ Alpha-D-glucose 6 phosphate in the cytosol. Phosphoglucomutase (EC 5.4.2.2, 5.4.2.5), encoded by k141_65_37.
- GTP + Oxaloacetate → CO2 + GDP + Phosphoenolpyruvate in the cytosol. Phosphoenolpyruvate carboxykinase (GTP) (EC 4.1.1.32), encoded by k141_99_96.
- Glycogen C6H10O5 → Branching glycogen in the cytosol. 1,4-alpha-glucan branching enzyme (glycogen -> bglycogen) (EC 2.4.1.18), encoded by k141_24_92.
- Branching glycogen → Glycogen C6H10O5 in the cytosol. Glycogen debranching enzyme (bglycogen -> glycogen) (EC 2.4.1.18), encoded by k141_39_82 or k141_96_23.

Genes: k141_119_19, k141_11_67, k141_186_91, k141_24_106, k141_105_55, k141_111_110, k141_168_55, k141_176_26, k141_24_20, k141_24_95, k141_21_13, k141_157_129, k141_180_50, k141_99_225, k141_39_67, k141_95_14, k141_180_31, k141_24_92, k141_39_82, k141_96_23, k141_188_67, k141_21_83, k141_21_6, k141_65_39, k141_66_21, k141_160_30, k141_99_96, k141_111_71, k141_157_98, k141_99_153, k141_65_37, k141_5_8, k141_0_38, k141_111_108, k141_111_134, k141_96_28, k141_65_54, k141_157_111, k141_157_112, k141_157_114, k141_99_163, k141_99_21, k141_50_9